1,3-propanediol biosynthesis (engineered) in an organism or community that the file does not name
Subsystem of output_orthofinder_from_UTI89 (PaulineGHG/aucomana), a genome-scale metabolic model of an organism or community that the file does not name. It holds 5 reactions and 13 genes.

reaction | equation | compartment | EC | gene rule | PMID
GLUCOKIN-RXN: putative NAGC-like transcriptional regulator | D-glucopyranose + ATP -> D-glucopyranose 6-phosphate + ADP + H+ | cytosol | - | (LF82_1444) or (LF82_0480) or (LF82_0842) or (LF82_1449) or (LF82_1441) or (LF82_0477) | -
PGLUCISOM-RXN: glucose-6-phosphate isomerase | D-glucopyranose 6-phosphate <-> β-D-fructofuranose 6-phosphate | cytosol | - | LF82_1629 | -
6PFRUCTPHOS-RXN: 6-phosphofructokinase II | ATP + β-D-fructofuranose 6-phosphate -> H+ + ADP + β-D-fructose 1,6-bisphosphate | cytosol | - | (LF82_1620) or (LF82_1619) | -
F16ALDOLASE-RXN: hypothetical protein | β-D-fructose 1,6-bisphosphate <-> glycerone phosphate + D-glyceraldehyde 3-phosphate | cytosol | - | (LF82_566) or (LF82_0623) or (LF82_0624) | -
1.1.1.8-RXN: glycerol-3-phosphate dehydrogenase (NAD+) | glycerone phosphate + NADH + H+ -> sn-glycerol 3-phosphate + NAD+ | cytosol | - | LF82_0919 | -

Genes: LF82_0919, LF82_1620, LF82_1619, LF82_566, LF82_0623, LF82_0624, LF82_1444, LF82_0480, LF82_0842, LF82_1449, LF82_1441, LF82_0477, LF82_1629